KG4_re.fbamodel (YunliEricHsieh/IMIC): Biotin metabolism
Organism: an organism or community that the file does not name
4 reactions and 3 genes.
The model file names no subsystems; reactions are grouped by the subsystem or pathway that their identifiers have in BiGG, VMH, KEGG or MetaCyc, so a group may be only a fragment of its pathway.

- ATP + BIOT => PPi + Biotinyl-5-AMP in the cytosol. Biotin:CoA ligase (AMP-forming) (EC 6.3.4.10, 6.3.4.9, 6.3.4.11, 6.2.1.11, 6.3.4.15), encoded by gene-HLX46_RS11915. Rhea 31118; KEGG R01074; MetaNetX MNXR138107, MNXR96208.
- Biotinyl-5-AMP + Apo-[carboxylase] <=> AMP + H+ + Holo-[carboxylase] in the cytosol. Biotinyl-5'-AMP:apo-[carboxylase] ligase (AMP-forming) (EC 6.3.4.11, 6.3.4.10, 6.3.4.9, 6.3.4.15), encoded by gene-HLX46_RS11915. KEGG R05145; MetaNetX MNXR142232, MNXR109352.
- S-Adenosyl-L-methionine + 8-Amino-7-oxononanoate <=> 7-8-Diaminononanoate + S-Adenosyl-4-methylthio-2-oxobutanoate in the cytosol. S-Adenosyl-L-methionine:8-amino-7-oxononanoate aminotransferase (EC 2.6.1.62), encoded by gene-HLX46_RS01935. Rhea 16864; KEGG R03231; MetaNetX MNXR95806.
- ATP + CO2 + 7-8-Diaminononanoate => ADP + Phosphate + 3 H+ + Dethiobiotin in the cytosol. 7,8-Diaminononanoate:carbon-dioxide cyclo-ligase (EC 6.3.3.3), encoded by gene-HLX46_RS01930. Rhea 15806, 15808; KEGG R03182; MetaNetX MNXR97180.